A KEGG organism pathway
Organism: Mycoplasmoides genitalium M2288 (Prokaryotes > Bacteria > Mycoplasmatota > Mycoplasmoides)
Projected from a reference pathway through KEGG orthologs, so not all of it need apply to this organism.

[Reactions]
L-Selenocysteine => L-Alanine + Hydrogen selenide. L-Selenocysteine + Reduced acceptor <=> Hydrogen selenide + L-Alanine + Acceptor (R03599, EC 4.4.1.16). Catalysed by cysteine desulfurase / selenocysteine lyase: CM5_01985.
L-Selenomethionine => Selenomethionyl-tRNA(Met). ATP + L-Selenomethionine + tRNA(Met) <=> AMP + Diphosphate + Selenomethionyl-tRNA(Met) (R04773, EC 6.1.1.10). Catalysed by methionyl-tRNA synthetase: CM5_00095.
Selenite => Hydrogen selenide. Hydrogen selenide + 3 NADP+ + 3 H2O <=> Selenite + 3 NADPH + 5 H+ (R03596, EC 1.8.1.9). Catalysed by thioredoxin reductase (NADPH): CM5_00570.
Methylselenic acid => Methaneselenol. 2 NADPH + 2 H+ + Methylselenic acid <=> 2 NADP+ + 2 H2O + Methaneselenol (R09372, EC 1.8.1.9). Catalysed by thioredoxin reductase (NADPH): CM5_00570.

This pathway is Selenocompound metabolism - Mycoplasmoides genitalium M2288.
KEGG pathway mgu00450
Class: Metabolism > Metabolism of other amino acids
